Biosynthesis of secondary metabolites - Chlamydia trachomatis C/TW-3
KEGG pathway ctct01110
Organism: Chlamydia trachomatis C/TW-3 (Prokaryotes > Bacteria > Chlamydiota > Chlamydia)
Genes are placed on KEGG's reference pathway by orthology. The organism may not use every step.
Class: Pathway map

Heme biosynthesis, plants and bacteria, glutamate => heme (module M00121, complete in this genome):
1. L-Glutamate <=> L-Glutamyl-tRNA(Glu). tRNA(Glu) + L-Glutamate + ATP <=> L-Glutamyl-tRNA(Glu) + Diphosphate + AMP (R05578, EC 6.1.1.17). Catalysed by glutamyl-tRNA synthetase: CTW3_02450.
2. L-Glutamyl-tRNA(Glu) <=> (S)-4-Amino-5-oxopentanoate. L-Glutamyl-tRNA(Glu) + NADPH + H+ <=> (S)-4-Amino-5-oxopentanoate + tRNA(Glu) + NADP+ (R04109, EC 1.2.1.70). Catalysed by glutamyl-tRNA reductase: CTW3_03665.
3. (S)-4-Amino-5-oxopentanoate <=> 5-Aminolevulinate. 5-Aminolevulinate <=> (S)-4-Amino-5-oxopentanoate (R02272, EC 5.4.3.8). Catalysed by glutamate-1-semialdehyde 2,1-aminomutase: CTW3_01135.
4. 5-Aminolevulinate <=> Porphobilinogen. 2 5-Aminolevulinate <=> Porphobilinogen + 2 H2O (R00036, EC 4.2.1.24). Catalysed by porphobilinogen synthase: CTW3_03495.
5. Porphobilinogen <=> Hydroxymethylbilane. 4 Porphobilinogen + H2O <=> Hydroxymethylbilane + 4 Ammonia (R00084, EC 2.5.1.61). Catalysed by hydroxymethylbilane synthase: CTW3_01615.
6. Hydroxymethylbilane <=> Uroporphyrinogen III. Hydroxymethylbilane <=> Uroporphyrinogen III + H2O (R03165, EC 4.2.1.75). Catalysed by uroporphyrinogen-III synthase: CTW3_02380.
7. Uroporphyrinogen III <=> Coproporphyrinogen III. Uroporphyrinogen III <=> Coproporphyrinogen III + 4 CO2 (R03197, EC 4.1.1.37). Catalysed by uroporphyrinogen decarboxylase: CTW3_04175.
8. Coproporphyrinogen III <=> Protoporphyrinogen IX. Coproporphyrinogen III + 2 S-Adenosyl-L-methionine <=> Protoporphyrinogen IX + 2 CO2 + 2 L-Methionine + 2 5'-Deoxyadenosine (R06895, EC 1.3.98.3). Catalysed by oxygen-independent coproporphyrinogen III oxidase: CTW3_04170.
9. Protoporphyrinogen IX <=> Protoporphyrin. Protoporphyrinogen IX + 3 Oxygen <=> Protoporphyrin + 3 Hydrogen peroxide (R03222, EC 1.3.3.4). Catalysed by protoporphyrinogen/coproporphyrinogen III oxidase: CTW3_04165.
10. Protoporphyrin <=> Heme. Protoporphyrin + Fe2+ <=> Heme + 2 H+ (R00310, EC 4.98.1.1). Catalysed by protoporphyrin/coproporphyrin ferrochelatase: CTW3_02700.

Shikimate pathway, phosphoenolpyruvate + erythrose-4P => chorismate (module M00022, complete in this genome):
1. Phosphoenolpyruvate + D-Erythrose 4-phosphate <=> 2-Dehydro-3-deoxy-D-arabino-heptonate 7-phosphate. Phosphoenolpyruvate + D-Erythrose 4-phosphate + H2O <=> 2-Dehydro-3-deoxy-D-arabino-heptonate 7-phosphate + Orthophosphate (R01826, EC 2.5.1.54). Catalysed by 3-deoxy-7-phosphoheptulonate synthase: CTW3_02085.
2. 2-Dehydro-3-deoxy-D-arabino-heptonate 7-phosphate <=> 3-Dehydroquinate. 2-Dehydro-3-deoxy-D-arabino-heptonate 7-phosphate <=> 3-Dehydroquinate + Orthophosphate (R03083, EC 4.2.3.4). Catalysed by 3-dehydroquinate synthase: CTW3_02020.
3. 3-Dehydroquinate <=> 3-Dehydroshikimate. 3-Dehydroquinate <=> 3-Dehydroshikimate + H2O (R03084, EC 4.2.1.10). Catalysed by 3-dehydroquinate dehydratase / shikimate dehydrogenase: CTW3_02025.
4. 3-Dehydroshikimate <=> Shikimate. Shikimate + NADP+ <=> 3-Dehydroshikimate + NADPH + H+ (R02413, EC 1.1.1.25). Catalysed by 3-dehydroquinate dehydratase / shikimate dehydrogenase: CTW3_02025.
5. Shikimate <=> Shikimate 3-phosphate. ATP + Shikimate <=> ADP + Shikimate 3-phosphate (R02412, EC 2.7.1.71). Catalysed by shikimate kinase: CTW3_02010.
6. Shikimate 3-phosphate <=> 5-O-(1-Carboxyvinyl)-3-phosphoshikimate. Phosphoenolpyruvate + Shikimate 3-phosphate <=> Orthophosphate + 5-O-(1-Carboxyvinyl)-3-phosphoshikimate (R03460, EC 2.5.1.19). Catalysed by 3-phosphoshikimate 1-carboxyvinyltransferase: CTW3_02005.
7. 5-O-(1-Carboxyvinyl)-3-phosphoshikimate <=> Chorismate. 5-O-(1-Carboxyvinyl)-3-phosphoshikimate <=> Chorismate + Orthophosphate (R01714, EC 4.2.3.5). Catalysed by chorismate synthase: CTW3_02015.

Riboflavin biosynthesis, plants and bacteria, GTP => riboflavin/FMN/FAD (module M00125, partly present):
1. GTP <=> 2,5-Diamino-6-(5-phospho-D-ribosylamino)pyrimidin-4(3H)-one. GTP + 4 H2O <=> Formate + 2,5-Diamino-6-(5-phospho-D-ribosylamino)pyrimidin-4(3H)-one + 2 Orthophosphate (R00425, EC 3.5.4.25). Catalysed by 3,4-dihydroxy 2-butanone 4-phosphate synthase / GTP cyclohydrolase II: CTW3_04070.
2. 2,5-Diamino-6-(5-phospho-D-ribosylamino)pyrimidin-4(3H)-one <=> 5-Amino-6-(5'-phosphoribosylamino)uracil. 2,5-Diamino-6-(5-phospho-D-ribosylamino)pyrimidin-4(3H)-one + H2O <=> 5-Amino-6-(5'-phosphoribosylamino)uracil + Ammonia (R03459, EC 3.5.4.26). Catalysed by diaminohydroxyphosphoribosylaminopyrimidine deaminase / 5-amino-6-(5-phosphoribosylamino)uracil reductase: CTW3_04065.
3. 5-Amino-6-(5'-phosphoribosylamino)uracil <=> 5-Amino-6-(5'-phospho-D-ribitylamino)uracil. 5-Amino-6-(5'-phospho-D-ribitylamino)uracil + NADP+ <=> 5-Amino-6-(5'-phosphoribosylamino)uracil + NADPH + H+ (R03458, EC 1.1.1.193). Catalysed by diaminohydroxyphosphoribosylaminopyrimidine deaminase / 5-amino-6-(5-phosphoribosylamino)uracil reductase: CTW3_04065.
4. 5-Amino-6-(5'-phospho-D-ribitylamino)uracil <=> 5-Amino-6-(1-D-ribitylamino)uracil. Reaction R07280. No gene is listed for this step.
5. New starting compound: D-Ribulose 5-phosphate <=> L-3,4-Dihydroxybutan-2-one 4-phosphate. D-Ribulose 5-phosphate <=> L-3,4-Dihydroxybutan-2-one 4-phosphate + Formate (R07281, EC 4.1.99.12). Catalysed by 3,4-dihydroxy 2-butanone 4-phosphate synthase / GTP cyclohydrolase II: CTW3_04070.
6. 5-Amino-6-(1-D-ribitylamino)uracil + L-3,4-Dihydroxybutan-2-one 4-phosphate <=> 6,7-Dimethyl-8-(D-ribityl)lumazine. 5-Amino-6-(1-D-ribitylamino)uracil + L-3,4-Dihydroxybutan-2-one 4-phosphate <=> 6,7-Dimethyl-8-(D-ribityl)lumazine + 2 H2O + Orthophosphate (R04457, EC 2.5.1.78). Catalysed by 6,7-dimethyl-8-ribityllumazine synthase: CTW3_04075.
7. 6,7-Dimethyl-8-(D-ribityl)lumazine <=> Riboflavin. 2 6,7-Dimethyl-8-(D-ribityl)lumazine <=> Riboflavin + 5-Amino-6-(1-D-ribitylamino)uracil (R00066, EC 2.5.1.9). Catalysed by riboflavin synthase: CTW3_02215.
8. Riboflavin <=> FMN. ATP + Riboflavin <=> ADP + FMN (R00549, EC 2.7.1.26). Catalysed by riboflavin kinase / FMN adenylyltransferase: CTW3_00500.
9. FMN <=> FAD. ATP + FMN <=> Diphosphate + FAD (R00161, EC 2.7.7.2). Catalysed by riboflavin kinase / FMN adenylyltransferase: CTW3_00500.

C5 isoprenoid biosynthesis, non-mevalonate pathway (module M00096, partly present):
1. D-Glyceraldehyde 3-phosphate + Pyruvate <=> 1-Deoxy-D-xylulose 5-phosphate. Pyruvate + D-Glyceraldehyde 3-phosphate <=> 1-Deoxy-D-xylulose 5-phosphate + CO2 (R05636, EC 2.2.1.7). Catalysed by 1-deoxy-D-xylulose-5-phosphate synthase: CTW3_01805.
2. 1-Deoxy-D-xylulose 5-phosphate <=> 2-C-Methyl-D-erythritol 4-phosphate. 2-C-Methyl-D-erythritol 4-phosphate + NADP+ <=> 1-Deoxy-D-xylulose 5-phosphate + NADPH + H+ (R05688, EC 1.1.1.267). Catalysed by 1-deoxy-D-xylulose-5-phosphate reductoisomerase: CTW3_00390.
3. 2-C-Methyl-D-erythritol 4-phosphate <=> 4-(Cytidine 5'-diphospho)-2-C-methyl-D-erythritol. 2-C-Methyl-D-erythritol 4-phosphate + CTP <=> 4-(Cytidine 5'-diphospho)-2-C-methyl-D-erythritol + Diphosphate (R05633, EC 2.7.7.60). Catalysed by 2-C-methyl-D-erythritol 4-phosphate cytidylyltransferase: CTW3_02550.
4. 4-(Cytidine 5'-diphospho)-2-C-methyl-D-erythritol <=> 2-Phospho-4-(cytidine 5'-diphospho)-2-C-methyl-D-erythritol. 4-(Cytidine 5'-diphospho)-2-C-methyl-D-erythritol + ATP <=> 2-Phospho-4-(cytidine 5'-diphospho)-2-C-methyl-D-erythritol + ADP (R05634, EC 2.7.1.148). Catalysed by 4-diphosphocytidyl-2-C-methyl-D-erythritol kinase: CTW3_04510.
5. 2-Phospho-4-(cytidine 5'-diphospho)-2-C-methyl-D-erythritol <=> 2-C-Methyl-D-erythritol 2,4-cyclodiphosphate. 2-Phospho-4-(cytidine 5'-diphospho)-2-C-methyl-D-erythritol <=> 2-C-Methyl-D-erythritol 2,4-cyclodiphosphate + CMP (R05637, EC 4.6.1.12). Catalysed by 2-C-methyl-D-erythritol 2,4-cyclodiphosphate synthase: CTW3_02385.
6. 2-C-Methyl-D-erythritol 2,4-cyclodiphosphate <=> 1-Hydroxy-2-methyl-2-butenyl 4-diphosphate. 2-C-Methyl-D-erythritol 2,4-cyclodiphosphate + 2 Reduced ferredoxin <=> 1-Hydroxy-2-methyl-2-butenyl 4-diphosphate + H2O + 2 Oxidized ferredoxin (R08689, EC 1.17.7.1). Catalysed by (E)-4-hydroxy-3-methylbut-2-enyl-diphosphate synthase: CTW3_00310. Alternatively: 1-Hydroxy-2-methyl-2-butenyl 4-diphosphate + H2O + Oxidized flavodoxin <=> 2-C-Methyl-D-erythritol 2,4-cyclodiphosphate + Reduced flavodoxin (R10859, EC 1.17.7.3). Catalysed by (E)-4-hydroxy-3-methylbut-2-enyl-diphosphate synthase: CTW3_00310.
7. 1-Hydroxy-2-methyl-2-butenyl 4-diphosphate <=> Isopentenyl diphosphate. 1-Hydroxy-2-methyl-2-butenyl 4-diphosphate + 2 Reduced ferredoxin + 2 H+ <=> Isopentenyl diphosphate + 2 Oxidized ferredoxin + H2O (R05884, EC 1.17.7.4). Catalysed by 4-hydroxy-3-methylbut-2-en-1-yl diphosphate reductase: CTW3_04840.
8. Isopentenyl diphosphate <=> Dimethylallyl diphosphate. Reaction R01123. No gene is listed for this step.

Lysine biosynthesis, DAP aminotransferase pathway, aspartate => lysine (module M00527, partly present):
1. L-Aspartate <=> 4-Phospho-L-aspartate. ATP + L-Aspartate <=> ADP + 4-Phospho-L-aspartate (R00480, EC 2.7.2.4). Catalysed by aspartate kinase: CTW3_01985.
2. 4-Phospho-L-aspartate <=> L-Aspartate 4-semialdehyde. L-Aspartate 4-semialdehyde + Orthophosphate + NADP+ <=> 4-Phospho-L-aspartate + NADPH + H+ (R02291, EC 1.2.1.11). Catalysed by aspartate-semialdehyde dehydrogenase: CTW3_01990.
3. L-Aspartate 4-semialdehyde <=> (2S,4S)-4-Hydroxy-2,3,4,5-tetrahydrodipicolinate. L-Aspartate 4-semialdehyde + Pyruvate <=> (2S,4S)-4-Hydroxy-2,3,4,5-tetrahydrodipicolinate + H2O (R10147, EC 4.3.3.7). Catalysed by 4-hydroxy-tetrahydrodipicolinate synthase: CTW3_01980.
4. (2S,4S)-4-Hydroxy-2,3,4,5-tetrahydrodipicolinate <=> 2,3,4,5-Tetrahydrodipicolinate. 2,3,4,5-Tetrahydrodipicolinate + NAD+ + H2O <=> (2S,4S)-4-Hydroxy-2,3,4,5-tetrahydrodipicolinate + NADH + H+ (R04198, EC 1.17.1.8). Catalysed by 4-hydroxy-tetrahydrodipicolinate reductase: CTW3_01995. Alternatively: 2,3,4,5-Tetrahydrodipicolinate + NADP+ + H2O <=> (2S,4S)-4-Hydroxy-2,3,4,5-tetrahydrodipicolinate + NADPH + H+ (R04199, EC 1.17.1.8). Catalysed by 4-hydroxy-tetrahydrodipicolinate reductase: CTW3_01995.
5. 2,3,4,5-Tetrahydrodipicolinate <=> LL-2,6-Diaminoheptanedioate. LL-2,6-Diaminoheptanedioate + 2-Oxoglutarate <=> 2,3,4,5-Tetrahydrodipicolinate + L-Glutamate + H2O (R07613, EC 2.6.1.83). Catalysed by LL-diaminopimelate aminotransferase: CTW3_02130.
6. LL-2,6-Diaminoheptanedioate <=> meso-2,6-Diaminoheptanedioate (R02735, EC 5.1.1.7). Catalysed by diaminopimelate epimerase: CTW3_02360.
7. meso-2,6-Diaminoheptanedioate <=> L-Lysine. Reaction R00451. No gene is listed for this step.

Trehalose biosynthesis, D-glucose-1P => trehalose (module M00565, partly present):
1. D-Glucose 1-phosphate <=> ADP-glucose. ATP + D-Glucose 1-phosphate <=> Diphosphate + ADP-glucose (R00948, EC 2.7.7.27). Catalysed by glucose-1-phosphate adenylyltransferase: CTW3_02720.
2. ADP-glucose <=> Amylose. ADP-glucose + Amylose <=> ADP + Amylose (R02421, EC 2.4.1.21). Catalysed by starch synthase: CTW3_04475.
3. Amylose <=> Starch (R02110, EC 2.4.1.18). Catalysed by 1,4-alpha-glucan branching enzyme: CTW3_04885.
4. Starch <=> Maltodextrin. Starch + n H2O <=> (n+1) Maltodextrin (R11261, EC 3.2.1.68). Catalysed by isoamylase: CTW3_00230.
5. Maltodextrin <=> 1-alpha-D-[(1->4)-alpha-D-Glucosyl](n-1)-alpha-D-glucopyranoside. Reaction R01824. No gene is listed for this step.
6. 1-alpha-D-[(1->4)-alpha-D-Glucosyl](n-1)-alpha-D-glucopyranoside <=> alpha,alpha-Trehalose. Reaction R11256. No gene is listed for this step.

C10-C20 isoprenoid biosynthesis, bacteria (module M00364, partly present):
1. Dimethylallyl diphosphate + Isopentenyl diphosphate <=> Geranyl diphosphate. Dimethylallyl diphosphate + Isopentenyl diphosphate <=> Diphosphate + Geranyl diphosphate (R01658, EC 2.5.1.1). Catalysed by geranylgeranyl diphosphate synthase, type II: CTW3_03460.
2. Geranyl diphosphate + Isopentenyl diphosphate <=> trans,trans-Farnesyl diphosphate. Geranyl diphosphate + Isopentenyl diphosphate <=> Diphosphate + trans,trans-Farnesyl diphosphate (R02003, EC 2.5.1.10). Catalysed by geranylgeranyl diphosphate synthase, type II: CTW3_03460.
3. trans,trans-Farnesyl diphosphate + Isopentenyl diphosphate <=> Geranylgeranyl diphosphate. trans,trans-Farnesyl diphosphate + Isopentenyl diphosphate <=> Diphosphate + Geranylgeranyl diphosphate (R02061, EC 2.5.1.29). Catalysed by geranylgeranyl diphosphate synthase, type II: CTW3_03460.

Further reactions:
- trans-Anhydromevalonate 5-phosphate <=> Isopentenyl phosphate. trans-Anhydromevalonate 5-phosphate <=> Isopentenyl phosphate + CO2 (R12895, EC 4.1.1.126). Catalysed by flavin prenyltransferase: CTW3_01185.
- Glycine <=> L-Serine. 5,10-Methylenetetrahydrofolate + Glycine + H2O <=> Tetrahydrofolate + L-Serine (R00945, EC 2.1.2.1). Catalysed by glycine hydroxymethyltransferase: CTW3_02370.
- Glycine <=> Ammonia. Glycine + Tetrahydrofolate + NAD+ <=> 5,10-Methylenetetrahydrofolate + Ammonia + CO2 + NADH + H+ (R01221, EC 1.4.1.27). Catalysed by dihydrolipoyl dehydrogenase: CTW3_03085; glycine cleavage system H protein: CTW3_01520.
- Demethylmenaquinol <=> Menaquinol. Demethylmenaquinol + S-Adenosyl-L-methionine <=> Menaquinol + S-Adenosyl-L-homocysteine (R09736, EC 2.1.1.163). Catalysed by demethylmenaquinone methyltransferase / 2-methoxy-6-polyprenyl-1,4-benzoquinol methylase: CTW3_02350.
- 4-Hydroxybenzoate + all-trans-Polyprenyl diphosphate <=> 4-Hydroxy-3-polyprenylbenzoate. all-trans-Polyprenyl diphosphate + 4-Hydroxybenzoate <=> 4-Hydroxy-3-polyprenylbenzoate + Diphosphate (R05000, EC 2.5.1.39). Catalysed by 4-hydroxybenzoate polyprenyltransferase: ubiA (CTW3_01180).
- 4-Hydroxy-3-polyprenylbenzoate <=> 2-Polyprenylphenol. 2-Polyprenylphenol + CO2 <=> 4-Hydroxy-3-polyprenylbenzoate (R04985, EC 4.1.1.98). Catalysed by flavin prenyltransferase: CTW3_01185.
- 2-Methoxy-6-all-trans-polyprenyl-1,4-benzoquinol <=> 5-Methoxy-2-methyl-3-(all-trans-polyprenyl)benzene-1,4-diol. S-Adenosyl-L-methionine + 2-Methoxy-6-all-trans-polyprenyl-1,4-benzoquinol <=> S-Adenosyl-L-homocysteine + 5-Methoxy-2-methyl-3-(all-trans-polyprenyl)benzene-1,4-diol (R09737, EC 2.1.1.201). Catalysed by demethylmenaquinone methyltransferase / 2-methoxy-6-polyprenyl-1,4-benzoquinol methylase: CTW3_02350.
- D-Mannose 6-phosphate <=> D-Mannose 1-phosphate (R01818, EC 5.4.2.8). Catalysed by phosphomannomutase: CTW3_01595.
- Anthraniloyl-CoA <=> 2-Methylquinolin-4-ol. Anthraniloyl-CoA + 2 Malonyl-CoA <=> 2-Methylquinolin-4-ol + 3 CO2 + 3 CoA (R12049, EC 2.3.1.-). Catalysed by acyl carrier protein: CTW3_01285.
- Indoleglycerol phosphate <=> Indole. Indoleglycerol phosphate <=> Indole + D-Glyceraldehyde 3-phosphate (R02340, EC 4.2.1.20). Catalysed by tryptophan synthase beta chain: CTW3_00910.
- (S)-Malate <=> Oxaloacetate. (S)-Malate + NAD+ <=> Oxaloacetate + NADH + H+ (R00342, EC 1.1.1.37). Catalysed by malate dehydrogenase: CTW3_02055.
- Indoleglycerol phosphate <=> L-Tryptophan. L-Serine + Indoleglycerol phosphate <=> L-Tryptophan + D-Glyceraldehyde 3-phosphate + H2O (R02722, EC 4.2.1.20). Catalysed by tryptophan synthase beta chain: CTW3_00910.
- Phenylpyruvate <=> L-Phenylalanine. L-Phenylalanine + 2-Oxoglutarate <=> Phenylpyruvate + L-Glutamate (R00694, EC 2.6.1.1). Catalysed by aspartate aminotransferase: CTW3_03520.
- trans,trans-Farnesyl diphosphate <=> di-trans,poly-cis-Undecaprenyl diphosphate. trans,trans-Farnesyl diphosphate + 8 Isopentenyl diphosphate <=> di-trans,poly-cis-Undecaprenyl diphosphate + 8 Diphosphate (R06447, EC 2.5.1.31). Catalysed by undecaprenyl diphosphate synthase: CTW3_02490.
- Acyl-carrier protein + Malonyl-CoA <=> Malonyl-[acyl-carrier protein]. Malonyl-CoA + Acyl-carrier protein <=> CoA + Malonyl-[acyl-carrier protein] (R01626, EC 2.3.1.39). Catalysed by [acyl-carrier-protein] S-malonyltransferase: CTW3_01295.
- Acetyl-CoA <=> Malonyl-CoA. ATP + Acetyl-CoA + HCO3- <=> ADP + Orthophosphate + Malonyl-CoA (R00742, EC 6.4.1.2). Catalysed by acetyl-CoA carboxylase, biotin carboxylase subunit: CTW3_00660; acetyl-CoA carboxylase carboxyl transferase subunit alpha: CTW3_01435; acetyl-CoA carboxylase carboxyl transferase subunit beta: CTW3_01585; acetyl-CoA carboxylase biotin carboxyl carrier protein: CTW3_00655.
- Malonyl-CoA <=> Dodecanoyl-[acyl-carrier protein]. Malonyl-CoA + Acetyl-CoA <=> Dodecanoyl-[acyl-carrier protein] (R11671). Catalysed by 3-oxoacyl-[acyl-carrier protein] reductase: CTW3_01290; enoyl-[acyl-carrier protein] reductase I: CTW3_00555; [acyl-carrier-protein] S-malonyltransferase: CTW3_01295.
- L-Aspartate <=> Oxaloacetate. L-Aspartate + 2-Oxoglutarate <=> Oxaloacetate + L-Glutamate (R00355, EC 2.6.1.1). Catalysed by aspartate aminotransferase: CTW3_03520.
- Pyruvate <=> Phosphoenolpyruvate. ATP + Pyruvate <=> ADP + Phosphoenolpyruvate (R00200, EC 2.7.1.40). Catalysed by pyruvate kinase: CTW3_01810.
- Pyruvate <=> Acetyl-CoA. Pyruvate + CoA + NAD+ <=> Acetyl-CoA + CO2 + NADH + H+ (R00209, EC 1.2.1.104). Catalysed by pyruvate dehydrogenase E1 component subunit alpha: CTW3_01330; pyruvate dehydrogenase E1 component subunit beta: CTW3_01335; dihydrolipoyl dehydrogenase: CTW3_03085; pyruvate dehydrogenase E2 component (dihydrolipoyllysine-residue acetyltransferase): CTW3_01340.
- Oxaloacetate <=> Phosphoenolpyruvate. GTP + Oxaloacetate <=> GDP + Phosphoenolpyruvate + CO2 (R00431, EC 4.1.1.32). Catalysed by phosphoenolpyruvate carboxykinase (GTP): CTW3_03965.
- Oxaloacetate <=> Phosphoenolpyruvate. ITP + Oxaloacetate <=> IDP + Phosphoenolpyruvate + CO2 (R00726, EC 4.1.1.32). Catalysed by phosphoenolpyruvate carboxykinase (GTP): CTW3_03965.
- 4-Coumarate <=> 4-Hydroxystyrene. 4-Coumarate <=> 4-Hydroxystyrene + CO2 (R02952, EC 4.1.1.102). Catalysed by flavin prenyltransferase: CTW3_01185.
- L-Tyrosine <=> 3-(4-Hydroxyphenyl)pyruvate. L-Tyrosine + 2-Oxoglutarate <=> 3-(4-Hydroxyphenyl)pyruvate + L-Glutamate (R00734, EC 2.6.1.1). Catalysed by aspartate aminotransferase: CTW3_03520.
- Dimethylallyl diphosphate <=> tRNA containing 6-isopentenyladenosine. Dimethylallyl diphosphate + tRNA adenine <=> Diphosphate + tRNA containing 6-isopentenyladenosine (R01122, EC 2.5.1.75). Catalysed by tRNA dimethylallyltransferase: CTW3_04300.
- Dimethylallyl diphosphate <=> 1-Hydroxy-2-methyl-2-butenyl 4-diphosphate. Dimethylallyl diphosphate + 2 Oxidized ferredoxin + H2O <=> 1-Hydroxy-2-methyl-2-butenyl 4-diphosphate + 2 Reduced ferredoxin + 2 H+ (R08210, EC 1.17.7.4). Catalysed by 4-hydroxy-3-methylbut-2-en-1-yl diphosphate reductase: CTW3_04840.
- 3-[(1-Carboxyvinyl)oxy]benzoate <=> 6-Amino-6-deoxyfutalosine. S-Adenosyl-L-methionine + 3-[(1-Carboxyvinyl)oxy]benzoate + H2O <=> 6-Amino-6-deoxyfutalosine + L-Methionine + HCO3- (R10667, EC 2.5.1.120). Catalysed by aminodeoxyfutalosine synthase: CTW3_02340.
- Dehypoxanthine futalosine <=> Cyclic dehypoxanthine futalosine. Dehypoxanthine futalosine + S-Adenosyl-L-methionine <=> Cyclic dehypoxanthine futalosine + 5'-Deoxyadenosine + L-Methionine (R08588, EC 1.21.98.1). Catalysed by cyclic dehypoxanthinyl futalosine synthase: CTW3_04305.
- L-Valine <=> 3-Methyl-2-oxobutanoic acid. L-Valine + H2O + NAD+ <=> 3-Methyl-2-oxobutanoic acid + Ammonia + NADH + H+ (R01434, EC 1.4.1.9). Catalysed by leucine dehydrogenase: CTW3_04340.
- L-Isoleucine <=> (S)-3-Methyl-2-oxopentanoic acid. L-Isoleucine + NAD+ + H2O <=> (S)-3-Methyl-2-oxopentanoic acid + Ammonia + NADH + H+ (R02196, EC 1.4.1.9). Catalysed by leucine dehydrogenase: CTW3_04340.
- 2-Oxoglutarate <=> Succinyl-CoA. 2-Oxoglutarate + CoA + NAD+ <=> Succinyl-CoA + CO2 + NADH + H+ (R08549, EC 1.2.1.105). Catalysed by 2-oxoglutarate dehydrogenase E1 component: CTW3_00295; dihydrolipoyl dehydrogenase: CTW3_03085; 2-oxoglutarate dehydrogenase E2 component (dihydrolipoamide succinyltransferase): CTW3_00300, CTW3_02185.
- Uroporphyrinogen I <=> Coproporphyrinogen I. Uroporphyrinogen I <=> Coproporphyrinogen I + 4 CO2 (R04972, EC 4.1.1.37). Catalysed by uroporphyrinogen decarboxylase: CTW3_04175.
- Coproporphyrinogen III <=> Coproporphyrin III. Coproporphyrinogen III + 3 Oxygen <=> Coproporphyrin III + 3 Hydrogen peroxide (R04178, EC 1.3.3.15). Catalysed by protoporphyrinogen/coproporphyrinogen III oxidase: CTW3_04165.
- 3-Phospho-D-glycerate <=> 3-Phospho-D-glyceroyl phosphate. ATP + 3-Phospho-D-glycerate <=> ADP + 3-Phospho-D-glyceroyl phosphate (R01512, EC 2.7.2.3). Catalysed by phosphoglycerate kinase: pgk (CTW3_03870).
- 2-Phospho-D-glycerate <=> Phosphoenolpyruvate. 2-Phospho-D-glycerate <=> Phosphoenolpyruvate + H2O (R00658, EC 4.2.1.11). Catalysed by enolase 1/2/3: CTW3_03240.
- 2-Phospho-D-glycerate <=> 3-Phospho-D-glycerate (R01518, EC 5.4.2.11). Catalysed by 2,3-bisphosphoglycerate-dependent phosphoglycerate mutase: CTW3_04025.
- CDP-diacylglycerol <=> Phosphatidylserine. CDP-diacylglycerol + L-Serine <=> CMP + Phosphatidylserine (R01800, EC 2.7.8.8). Catalysed by CDP-diacylglycerol---serine O-phosphatidyltransferase: CTW3_04640.
- Phosphatidylserine <=> Phosphatidylethanolamine. Phosphatidylserine <=> Phosphatidylethanolamine + CO2 (R02055, EC 4.1.1.65). Catalysed by phosphatidylserine decarboxylase: CTW3_03900.
- Phosphatidate <=> CDP-diacylglycerol. CTP + Phosphatidate <=> Diphosphate + CDP-diacylglycerol (R01799, EC 2.7.7.41). Catalysed by phosphatidate cytidylyltransferase: CTW3_02495.
- Phosphatidate <=> 1-Acyl-sn-glycerol 3-phosphate. Phosphatidate + CoA <=> 1-Acyl-sn-glycerol 3-phosphate + Acyl-CoA (R02241, EC 2.3.1.51). Catalysed by 1-acyl-sn-glycerol-3-phosphate acyltransferase: CTW3_02505, CTW3_04350.
- ADP <=> ATP. ATP + NDP <=> ADP + Nucleoside triphosphate (R00331, EC 2.7.4.6). Catalysed by nucleoside-diphosphate kinase: ndk (CTW3_02790).
- sn-Glycerol 3-phosphate <=> Glycerone phosphate. sn-Glycerol 3-phosphate + NAD+ <=> Glycerone phosphate + NADH + H+ (R00842, EC 1.1.1.94). Catalysed by glycerol-3-phosphate dehydrogenase (NAD(P)+): CTW3_03985.
- sn-Glycerol 3-phosphate <=> Glycerone phosphate. sn-Glycerol 3-phosphate + NADP+ <=> Glycerone phosphate + NADPH + H+ (R00844, EC 1.1.1.94). Catalysed by glycerol-3-phosphate dehydrogenase (NAD(P)+): CTW3_03985.
- D-Ribulose 5-phosphate <=> D-Xylulose 5-phosphate (R01529, EC 5.1.3.1). Catalysed by ribulose-phosphate 3-epimerase: CTW3_00645.
- 2-Polyprenyl-6-methoxy-1,4-benzoquinone <=> 2-Polyprenyl-3-methyl-6-methoxy-1,4-benzoquinone. 2-Polyprenyl-6-methoxy-1,4-benzoquinone + S-Adenosyl-L-methionine <=> 2-Polyprenyl-3-methyl-6-methoxy-1,4-benzoquinone + S-Adenosyl-L-homocysteine (R08774). Catalysed by demethylmenaquinone methyltransferase / 2-methoxy-6-polyprenyl-1,4-benzoquinol methylase: CTW3_02350.
- D-Fructose 6-phosphate <=> D-Fructose 1,6-bisphosphate. ATP + D-Fructose 6-phosphate <=> ADP + D-Fructose 1,6-bisphosphate (R00756, EC 2.7.1.11). Catalysed by 6-phosphofructokinase 1: CTW3_01100.
- D-Fructose 1,6-bisphosphate <=> Glycerone phosphate + D-Glyceraldehyde 3-phosphate (R01068, EC 4.1.2.13). Catalysed by fructose-bisphosphate aldolase, class I: CTW3_01160.
- D-Glyceraldehyde 3-phosphate <=> Glycerone phosphate (R01015, EC 5.3.1.1). Catalysed by triosephosphate isomerase (TIM): CTW3_01785.
- D-Glyceraldehyde 3-phosphate <=> 3-Phospho-D-glyceroyl phosphate. D-Glyceraldehyde 3-phosphate + Orthophosphate + NAD+ <=> 3-Phospho-D-glyceroyl phosphate + NADH + H+ (R01061, EC 1.2.1.12). Catalysed by glyceraldehyde 3-phosphate dehydrogenase (phosphorylating): CTW3_02820.
- D-Glyceraldehyde 3-phosphate + D-Fructose 6-phosphate <=> D-Erythrose 4-phosphate + D-Xylulose 5-phosphate. D-Fructose 6-phosphate + D-Glyceraldehyde 3-phosphate <=> D-Erythrose 4-phosphate + D-Xylulose 5-phosphate (R01067, EC 2.2.1.1). Catalysed by transketolase: CTW3_04210.
- D-Glyceraldehyde 3-phosphate + Sedoheptulose 7-phosphate <=> D-Xylulose 5-phosphate + D-Ribose 5-phosphate. Sedoheptulose 7-phosphate + D-Glyceraldehyde 3-phosphate <=> D-Ribose 5-phosphate + D-Xylulose 5-phosphate (R01641, EC 2.2.1.1). Catalysed by transketolase: CTW3_04210.
- D-Ribose 5-phosphate <=> D-Ribulose 5-phosphate (R01056, EC 5.3.1.6). Catalysed by ribose 5-phosphate isomerase A: CTW3_01150.
- D-Glyceraldehyde 3-phosphate + Sedoheptulose 7-phosphate <=> D-Erythrose 4-phosphate + D-Fructose 6-phosphate. Sedoheptulose 7-phosphate + D-Glyceraldehyde 3-phosphate <=> D-Erythrose 4-phosphate + D-Fructose 6-phosphate (R08575, EC 2.2.1.2). Catalysed by transaldolase: CTW3_01685.
- D-Fructose 6-phosphate <=> D-Fructose 1,6-bisphosphate. Diphosphate + D-Fructose 6-phosphate <=> Orthophosphate + D-Fructose 1,6-bisphosphate (R00764, EC 2.7.1.90). Catalysed by diphosphate-dependent phosphofructokinase: CTW3_01110.
- 2-Oxoadipate <=> Glutaryl-CoA. 2-Oxoadipate + CoA + NAD+ <=> Glutaryl-CoA + CO2 + NADH + H+ (R01933, EC 1.2.1.-). Catalysed by dihydrolipoyl dehydrogenase: CTW3_03085; 2-oxoglutarate dehydrogenase E2 component (dihydrolipoamide succinyltransferase): CTW3_00300, CTW3_02185.
- Indole <=> L-Tryptophan. L-Serine + Indole <=> L-Tryptophan + H2O (R00674, EC 4.2.1.20). Catalysed by tryptophan synthase beta chain: CTW3_00910.
- L-Arginine <=> Agmatine. L-Arginine <=> Agmatine + CO2 (R00566, EC 4.1.1.19). Catalysed by arginine decarboxylase: CTW3_02040.
- (S)-Malate <=> Fumarate. (S)-Malate <=> Fumarate + H2O (R01082, EC 4.2.1.2). Catalysed by fumarate hydratase, class II: fumC (CTW3_04815).
- alpha-D-Glucose 6-phosphate <=> beta-D-Glucose 6-phosphate (R02739, EC 5.3.1.9). Catalysed by glucose-6-phosphate isomerase: pgi (CTW3_02060).
- beta-D-Glucose 6-phosphate <=> D-Glucono-1,5-lactone 6-phosphate. beta-D-Glucose 6-phosphate + NADP+ <=> D-Glucono-1,5-lactone 6-phosphate + NADPH + H+ (R02736, EC 1.1.1.363, 1.1.1.49). Catalysed by glucose-6-phosphate 1-dehydrogenase: CTW3_01000.
- D-Glucono-1,5-lactone 6-phosphate <=> 6-Phospho-D-gluconate. D-Glucono-1,5-lactone 6-phosphate + H2O <=> 6-Phospho-D-gluconate (R02035, EC 3.1.1.31). Catalysed by 6-phosphogluconolactonase: CTW3_01005.
- 6-Phospho-D-gluconate <=> D-Ribulose 5-phosphate. 6-Phospho-D-gluconate + NADP+ <=> D-Ribulose 5-phosphate + CO2 + NADPH + H+ (R01528, EC 1.1.1.44). Catalysed by 6-phosphogluconate dehydrogenase: CTW3_00345.
- 6-Phospho-D-gluconate <=> D-Ribulose 5-phosphate. 6-Phospho-D-gluconate + NAD+ <=> D-Ribulose 5-phosphate + CO2 + NADH + H+ (R10221, EC 1.1.1.343). Catalysed by 6-phosphogluconate dehydrogenase: CTW3_00345.
- beta-D-Glucose 6-phosphate <=> D-Glucono-1,5-lactone 6-phosphate. beta-D-Glucose 6-phosphate + NAD+ <=> D-Glucono-1,5-lactone 6-phosphate + NADH + H+ (R10907, EC 1.1.1.363). Catalysed by glucose-6-phosphate 1-dehydrogenase: CTW3_01000.
- alpha-D-Glucose 6-phosphate <=> beta-D-Fructose 6-phosphate (R02740, EC 5.3.1.9). Catalysed by glucose-6-phosphate isomerase: pgi.
- alpha-D-Glucose 6-phosphate <=> D-Fructose 6-phosphate (R13199, EC 5.3.1.9). Catalysed by glucose-6-phosphate isomerase: pgi.
- D-Glucose 6-phosphate <=> D-Fructose 6-phosphate (R00771, EC 5.3.1.9). Catalysed by glucose-6-phosphate isomerase: pgi.
- Starch <=> D-Glucose 1-phosphate. Starch + Orthophosphate <=> Amylose + D-Glucose 1-phosphate (R02111, EC 2.4.1.1). Catalysed by glycogen phosphorylase: CTW3_01345; 4-alpha-glucanotransferase: CTW3_00465.
- Succinate <=> Succinyl-CoA. ATP + Succinate + CoA <=> ADP + Orthophosphate + Succinyl-CoA (R00405, EC 6.2.1.5). Catalysed by succinyl-CoA synthetase alpha subunit: CTW3_04620; succinyl-CoA synthetase beta subunit: sucC (CTW3_04615).
- Succinate <=> Fumarate. Quinone + Succinate <=> Hydroquinone + Fumarate (R02164, EC 1.3.5.1). Catalysed by succinate dehydrogenase flavoprotein subunit: CTW3_03265; succinate dehydrogenase iron-sulfur subunit: sdhB (CTW3_03260).
- Fe-coproporphyrin III <=> Coproporphyrin III. Fe-coproporphyrin III + 2 H+ <=> Coproporphyrin III + Fe2+ (R11329, EC 4.99.1.9). Catalysed by protoporphyrin/coproporphyrin ferrochelatase: CTW3_02700.
- Aminofructose 6-phosphate <=> Iminoerythrose 4-phosphate. Aminofructose 6-phosphate + D-Ribose 5-phosphate <=> Iminoerythrose 4-phosphate + Sedoheptulose 7-phosphate (R06590, EC 2.2.1.1). Catalysed by transketolase: CTW3_04210.
- AMP <=> ADP. ATP + AMP <=> 2 ADP (R00127, EC 2.7.4.3). Catalysed by adenylate kinase: CTW3_00685.
- Xanthosine 5'-phosphate <=> Xanthosine. Xanthosine 5'-phosphate + H2O <=> Xanthosine + Orthophosphate (R02719, EC 3.1.3.5). Catalysed by 5'/3'-nucleotidase: CTW3_01175.
- L-Leucine <=> 4-Methyl-2-oxopentanoate. L-Leucine + H2O + NAD+ <=> 4-Methyl-2-oxopentanoate + Ammonia + NADH + H+ (R01088, EC 1.4.1.9). Catalysed by leucine dehydrogenase: CTW3_04340.
- Apo-[acyl-carrier protein] <=> Acyl-carrier protein. CoA + Apo-[acyl-carrier protein] <=> Adenosine 3',5'-bisphosphate + Acyl-carrier protein (R01625, EC 2.7.8.7). Catalysed by holo-[acyl-carrier protein] synthase: CTW3_00535.
- 2-Octaprenyl-6-methoxy-1,4-benzoquinone <=> 2-Octaprenyl-3-methyl-6-methoxy-1,4-benzoquinone. 2-Octaprenyl-6-methoxy-1,4-benzoquinone + S-Adenosyl-L-methionine <=> 2-Octaprenyl-3-methyl-6-methoxy-1,4-benzoquinone + S-Adenosyl-L-homocysteine (R04990). Catalysed by demethylmenaquinone methyltransferase / 2-methoxy-6-polyprenyl-1,4-benzoquinol methylase: CTW3_02350.
- (S)-3-Methyl-2-oxopentanoic acid + Enzyme N6-(lipoyl)lysine <=> [Dihydrolipoyllysine-residue (2-methylpropanoyl)transferase] S-(2-methylbutanoyl)dihydrolipoyllysine + CO2 (R04225, EC 1.2.4.4). Catalysed by 2-oxoisovalerate dehydrogenase E1 component: CTW3_01855.
- Enzyme N6-(dihydrolipoyl)lysine + NAD+ <=> Enzyme N6-(lipoyl)lysine + NADH + H+ (R07618, EC 1.8.1.4). Catalysed by dihydrolipoyl dehydrogenase: CTW3_03085.

Other genes on the map:
- CTW3_04550: glycerol-3-phosphate acyltransferase [K03621; EC 2.3.1.274]

Modules complete in this genome:
- Shikimate pathway, phosphoenolpyruvate + erythrose-4P => chorismate (M00022)
- Heme biosynthesis, plants and bacteria, glutamate => heme (M00121)

Related pathways:
- Glycolysis / Gluconeogenesis; Citrate cycle (TCA cycle); Pentose phosphate pathway; Ubiquinone and other terpenoid-quinone biosynthesis; Purine metabolism; Alanine, aspartate and glutamate metabolism; Glycine, serine and threonine metabolism; Monobactam biosynthesis; Cysteine and methionine metabolism; Valine, leucine and isoleucine degradation; Valine, leucine and isoleucine biosynthesis; Lysine biosynthesis; Phenylalanine, tyrosine and tryptophan biosynthesis; Starch and sucrose metabolism; Glycerophospholipid metabolism; Glyoxylate and dicarboxylate metabolism; Riboflavin metabolism; Pantothenate and CoA biosynthesis; Porphyrin metabolism; Terpenoid backbone biosynthesis
